One subsystem of Lactobacillus plantarum strain Nizo2484 (Tjmoutinho/Lactobacillus), a genome-scale metabolic model of Lactiplantibacillus plantarum: 11 reactions and 8 genes.
The model file names no subsystems; reactions are grouped by the subsystem or pathway that their identifiers have in BiGG, VMH, KEGG or MetaCyc, so a group may be only a fragment of its pathway.

reaction | equation | compartment | EC | gene rule | PMID
ATP:pantothenate 4'-phosphotransferase | ATP + PAN <=> ADP + H+ + 4-phosphopantothenate | cytosol | 2.7.1.33 | 1590_._203_._peg_._2093 or 1590_._203_._peg_._2093 | -
(R)-4'-Phosphopantothenate:L-cysteine ligase | CTP + L-Cysteine + 4-phosphopantothenate => PPi + CMP + 2 H+ + (R)-4'-Phosphopantothenoyl-L-cysteine | cytosol | 6.3.2.5 | 1590_._203_._peg_._454 | -
ATP:pantothenate 4'-phosphotransferase | ATP + N-Pantothenoylcysteine <=> ADP + H+ + (R)-4'-Phosphopantothenoyl-L-cysteine | cytosol | 2.7.1.33 | 1590_._203_._peg_._2093 | -
N-[(R)-4'-Phosphopantothenoyl]-L-cysteine carboxy-lyase | H+ + (R)-4'-Phosphopantothenoyl-L-cysteine => CO2 + Phosphopantetheine | cytosol | 4.1.1.36 | 1590_._203_._peg_._454 and 1590_._203_._peg_._454 | -
ATP:pantetheine-4'-phosphate adenylyltransferase | ATP + Phosphopantetheine <=> PPi + Dephospho-CoA | cytosol | 2.7.7.3 | 1590_._203_._peg_._3225 | -
ATP:dephospho-CoA 3'-phosphotransferase | ATP + Dephospho-CoA => ADP + CoA + H+ | cytosol | 2.7.1.24 | 1590_._203_._peg_._547 | -
ATP:pantothenate 4'-phosphotransferase | ATP + Pantetheine <=> ADP + H+ + Phosphopantetheine | cytosol | 2.7.1.33, 2.7.1.34 | 1590_._203_._peg_._2093 | -
(R)-4'-Phosphopantothenate:L-cysteine ligase | ATP + L-Cysteine + 4-phosphopantothenate => PPi + AMP + 2 H+ + (R)-4'-Phosphopantothenoyl-L-cysteine | cytosol | 6.3.2.5, 6.3.2.51 | 1590_._203_._peg_._454 | -
(R)-Pantoate:NADP+ 2-oxidoreductase | NADP + Pantoate <=> NADPH + H+ + 2-Dehydropantoate | cytosol | 1.1.1.169 | (1590_._203_._peg_._1091 or 1590_._203_._peg_._1214 or 1590_._203_._peg_._1844) or (1590_._203_._peg_._1091 or 1590_._203_._peg_._1214 or 1590_._203_._peg_._1844) | -
5,10-Methylenetetrahydrofolate:3-methyl-2-oxobutanoate hydroxymethyltransferase | H2O + 3-Methyl-2-oxobutanoate + 5-10-Methylenetetrahydrofolate <=> Tetrahydrofolate + 2-Dehydropantoate | cytosol | 2.1.2.11 | 1590_._203_._peg_._3026 | -
CoA:apo-[acyl-carrier-protein] pantetheinephosphotransferase | CoA + apo-ACP => Adenosine 3-5-bisphosphate + ACP | cytosol | 2.7.8.-, 2.7.8.7 | - | -

Subsystem: Pantothenate and CoA biosynthesis